# Biosynthesis of secondary metabolites - Pediococcus inopinatus
KEGG pathway pio01110
Organism: Pediococcus inopinatus (Prokaryotes > Bacteria > Bacilli > Pediococcus)
Projected from a reference pathway through KEGG orthologs, so not all of it need apply to this organism.
Only part of this genome's gene assignments is listed here.
Class: Pathway map

Reactions
* Acetoacetyl-CoA + Acetyl-CoA <=> (S)-3-Hydroxy-3-methylglutaryl-CoA. (S)-3-Hydroxy-3-methylglutaryl-CoA + CoA <=> Acetyl-CoA + H2O + Acetoacetyl-CoA (R01978, EC 2.3.3.10). Catalysed by hydroxymethylglutaryl-CoA synthase: PI20285_04670.
* Pyruvate <=> (S)-2-Acetolactate. (S)-2-Acetolactate + CO2 <=> 2 Pyruvate (R00226, EC 2.2.1.6). Catalysed by acetolactate synthase I/II/III large subunit: PI20285_10925.
* 2-Oxobutanoate <=> (S)-2-Aceto-2-hydroxybutanoate. Pyruvate + 2-Oxobutanoate <=> (S)-2-Aceto-2-hydroxybutanoate + CO2 (R08648, EC 2.2.1.6). Catalysed by acetolactate synthase I/II/III large subunit: PI20285_10925.
* Glycolate + Oxygen <=> Glyoxylate + Hydrogen peroxide (R00475, EC 1.1.3.15). Catalysed by glycolate dehydrogenase FAD-linked subunit: PI20285_02125.
* Glycine <=> L-Serine. 5,10-Methylenetetrahydrofolate + Glycine + H2O <=> Tetrahydrofolate + L-Serine (R00945, EC 2.1.2.1). Catalysed by glycine hydroxymethyltransferase: glyA (PI20285_06520).
* Riboflavin <=> FMN. ATP + Riboflavin <=> ADP + FMN (R00549, EC 2.7.1.26). Catalysed by riboflavin kinase / FMN adenylyltransferase: PI20285_04525.
* FMN <=> FAD. ATP + FMN <=> Diphosphate + FAD (R00161, EC 2.7.7.2). Catalysed by riboflavin kinase / FMN adenylyltransferase: PI20285_04525.
* D-Fructose 6-phosphate <=> D-Mannose 6-phosphate. D-Mannose 6-phosphate <=> D-Fructose 6-phosphate (R00772, EC 5.3.1.8). Catalysed by mannose-6-phosphate isomerase: PI20285_06555.
* 4-Phospho-L-aspartate <=> L-Aspartate 4-semialdehyde. L-Aspartate 4-semialdehyde + Orthophosphate + NADP+ <=> 4-Phospho-L-aspartate + NADPH + H+ (R02291, EC 1.2.1.11). Catalysed by aspartate-semialdehyde dehydrogenase: PI20285_00985.
* (R)-5-Phosphomevalonate <=> (R)-5-Diphosphomevalonate. ATP + (R)-5-Phosphomevalonate <=> ADP + (R)-5-Diphosphomevalonate (R03245, EC 2.7.4.2). Catalysed by phosphomevalonate kinase: PI20285_03990.
* (R)-5-Diphosphomevalonate <=> Isopentenyl diphosphate. ATP + (R)-5-Diphosphomevalonate <=> ADP + Orthophosphate + Isopentenyl diphosphate + CO2 (R01121, EC 4.1.1.33). Catalysed by diphosphomevalonate decarboxylase: PI20285_03995.
* L-Glutamine <=> Carbamoyl phosphate. 2 ATP + L-Glutamine + HCO3- + H2O <=> 2 ADP + Orthophosphate + L-Glutamate + Carbamoyl phosphate (R00575, EC 6.3.5.5). Catalysed by carbamoyl-phosphate synthase large subunit: PI20285_04845.
* L-Glutamate + L-Cysteine => gamma-L-Glutamyl-L-cysteine. ATP + L-Glutamate + L-Cysteine <=> ADP + Orthophosphate + gamma-L-Glutamyl-L-cysteine (R00894, EC 6.3.2.2). Catalysed by glutamate---cysteine ligase: PI20285_01940.
* trans,trans-Farnesyl diphosphate <=> di-trans,poly-cis-Undecaprenyl diphosphate. trans,trans-Farnesyl diphosphate + 8 Isopentenyl diphosphate <=> di-trans,poly-cis-Undecaprenyl diphosphate + 8 Diphosphate (R06447, EC 2.5.1.31). Catalysed by undecaprenyl diphosphate synthase: PI20285_04585.
* (S)-2-Acetolactate <=> (R)-Acetoin. (S)-2-Acetolactate <=> (R)-Acetoin + CO2 (R02948, EC 4.1.1.5). Catalysed by acetolactate decarboxylase: PI20285_10930.
* Diacetyl <=> (S)-Acetoin. Diacetyl + NADH + H+ <=> (S)-Acetoin + NAD+ (R09078, EC 1.1.1.304). Catalysed by meso-butanediol dehydrogenase / (S,S)-butanediol dehydrogenase / diacetyl reductase: PI20285_00035, PI20285_10430.
* L-Glutamate <=> L-Glutamyl 5-phosphate. ATP + L-Glutamate <=> ADP + L-Glutamyl 5-phosphate (R00239, EC 2.7.2.11). Catalysed by glutamate 5-kinase: PI20285_01390.
* 3-Phospho-D-glycerate <=> 3-Phospho-D-glyceroyl phosphate. ATP + 3-Phospho-D-glycerate <=> ADP + 3-Phospho-D-glyceroyl phosphate (R01512, EC 2.7.2.3). Catalysed by phosphoglycerate kinase: PI20285_06895.
* D-Glycerate <=> 2-Phospho-D-glycerate. D-Glycerate + ATP <=> 2-Phospho-D-glycerate + ADP (R08572, EC 2.7.1.165). Catalysed by glycerate 2-kinase: PI20285_04655.
* 2-Phospho-D-glycerate <=> Phosphoenolpyruvate. 2-Phospho-D-glycerate <=> Phosphoenolpyruvate + H2O (R00658, EC 4.2.1.11). Catalysed by enolase 1/2/3: PI20285_06885.
* 2-Phospho-D-glycerate <=> 3-Phospho-D-glycerate (R01518, EC 5.4.2.11). Catalysed by 2,3-bisphosphoglycerate-dependent phosphoglycerate mutase: gpmA (PI20285_08910).
* Ammonia <=> L-Glutamine. L-Glutamine + H2O <=> L-Glutamate + Ammonia (R00256, EC 6.3.5.5). Catalysed by carbamoyl-phosphate synthase large subunit: PI20285_04845.
* ATP + Glycerol <=> ADP + sn-Glycerol 3-phosphate (R00847, EC 2.7.1.30). Catalysed by glycerol kinase: PI20285_06875.
* Phosphatidate <=> CDP-diacylglycerol. CTP + Phosphatidate <=> Diphosphate + CDP-diacylglycerol (R01799, EC 2.7.7.41). Catalysed by phosphatidate cytidylyltransferase: PI20285_04580.
* D-Ribulose 5-phosphate <=> D-Xylulose 5-phosphate (R01529, EC 5.1.3.1). Catalysed by ribulose-phosphate 3-epimerase: PI20285_00105, PI20285_03770.
* D-Glyceraldehyde 3-phosphate <=> Glycerone phosphate (R01015, EC 5.3.1.1). Catalysed by triosephosphate isomerase (TIM): PI20285_06890.
* D-Ribose 5-phosphate <=> D-Ribulose 5-phosphate (R01056, EC 5.3.1.6). Catalysed by ribose 5-phosphate isomerase A: PI20285_07305.
* alpha-D-Glucose 6-phosphate <=> beta-D-Glucose 6-phosphate (R02739, EC 5.3.1.9). Catalysed by glucose-6-phosphate isomerase: pgi (PI20285_06625).
* beta-D-Glucose 6-phosphate <=> D-Glucono-1,5-lactone 6-phosphate. beta-D-Glucose 6-phosphate + NADP+ <=> D-Glucono-1,5-lactone 6-phosphate + NADPH + H+ (R02736, EC 1.1.1.363, 1.1.1.49). Catalysed by glucose-6-phosphate 1-dehydrogenase: PI20285_06195.
* beta-D-Glucose 6-phosphate <=> D-Glucono-1,5-lactone 6-phosphate. beta-D-Glucose 6-phosphate + NAD+ <=> D-Glucono-1,5-lactone 6-phosphate + NADH + H+ (R10907, EC 1.1.1.363). Catalysed by glucose-6-phosphate 1-dehydrogenase: PI20285_06195.
* alpha-D-Glucose 6-phosphate <=> beta-D-Fructose 6-phosphate (R02740, EC 5.3.1.9). Catalysed by glucose-6-phosphate isomerase: pgi.
* alpha-D-Glucose 6-phosphate <=> D-Fructose 6-phosphate (R13199, EC 5.3.1.9). Catalysed by glucose-6-phosphate isomerase: pgi.
* D-Glucose 6-phosphate <=> D-Fructose 6-phosphate (R00771, EC 5.3.1.9). Catalysed by glucose-6-phosphate isomerase: pgi.
* 1D-myo-Inositol 3-phosphate <=> myo-Inositol. 1D-myo-Inositol 3-phosphate + H2O <=> myo-Inositol + Orthophosphate (R01187, EC 3.1.3.25). Catalysed by myo-inositol-1(or 4)-monophosphatase: PI20285_05250.
* L-Asparagine <=> L-Aspartate. ATP + L-Aspartate + L-Glutamine + H2O <=> AMP + Diphosphate + L-Asparagine + L-Glutamate (R00578, EC 6.3.5.4). Catalysed by asparagine synthase (glutamine-hydrolysing): PI20285_07560.
* alpha-D-Glucose <=> beta-D-Glucose (R01602, EC 5.1.3.3). Catalysed by aldose 1-epimerase: PI20285_07960.
* (R,R)-Butane-2,3-diol <=> (R)-Acetoin. (R,R)-Butane-2,3-diol + NAD+ <=> (R)-Acetoin + NADH + H+ (R02946, EC 1.1.1.4). Catalysed by meso-butanediol dehydrogenase / (S,S)-butanediol dehydrogenase / diacetyl reductase: PI20285_00035, PI20285_10430.
* (S,S)-Butane-2,3-diol <=> (S)-Acetoin. (S,S)-Butane-2,3-diol + NAD+ <=> (S)-Acetoin + NADH + H+ (R03707, EC 1.1.1.76). Catalysed by meso-butanediol dehydrogenase / (S,S)-butanediol dehydrogenase / diacetyl reductase: PI20285_00035, PI20285_10430.
* Aminoimidazole ribotide <=> 5-Carboxyamino-1-(5-phospho-D-ribosyl)imidazole. ATP + Aminoimidazole ribotide + HCO3- <=> ADP + Orthophosphate + 5-Carboxyamino-1-(5-phospho-D-ribosyl)imidazole (R07404, EC 6.3.4.18). Catalysed by 5-(carboxyamino)imidazole ribonucleotide synthase: PI20285_02750.
* meso-2,3-Butanediol <=> (R)-Acetoin. meso-2,3-Butanediol + NAD+ <=> (R)-Acetoin + NADH + H+ (R10505, EC 1.1.1.-). Catalysed by meso-butanediol dehydrogenase / (S,S)-butanediol dehydrogenase / diacetyl reductase: PI20285_00035, PI20285_10430.
* Links Sinigrin and Sinigrin-6-phosphate. Sinigrin + Protein N(pi)-phospho-L-histidine <=> Sinigrin-6-phosphate + Protein histidine (R13791, EC 2.7.1.-). Catalysed by beta-glucoside PTS system EIICBA component: PI20285_00115, PI20285_09235, PI20285_10040.
* UDP-glucose <=> D-Glucose 1-phosphate. UTP + D-Glucose 1-phosphate <=> Diphosphate + UDP-glucose (R00289, EC 2.7.7.9). Catalysed by UTP--glucose-1-phosphate uridylyltransferase: PI20285_06965.
* D-Fructose <=> D-Fructose 6-phosphate. ATP + D-Fructose <=> ADP + D-Fructose 6-phosphate (R00760, EC 2.7.1.4). Catalysed by fructokinase: PI20285_08485.
* Sinigrin-6-phosphate + H2O <=> Allyl isothiocyanate + Sulfate + D-Glucose 6-phosphate (R13792, EC 3.2.1.86). Catalysed by 6-phospho-beta-glucosidase: PI20285_00450, PI20285_09330, PI20285_10045.

Other genes on the map
* PI20285_03805: phosphate acyltransferase [K03621; EC 2.3.1.274]
